Lactobacillus acetotolerans strain UBA5317 (Tjmoutinho/Lactobacillus): Reactions with no subsystem (part 2 of 2)
Organism: Lactobacillus acetotolerans
249 reactions and 162 genes.

- NADH + H+ + 12-methyl-trans-tetra-dec-2-enoyl-ACP => NAD + 12-methyl-tetra-decanoyl-ACP in the cytosol. 12-methyl-trans-tetra-dec-2-enoyl-ACP:NAD+ oxidoreductase (A-specific) (EC 1.3.1.0), encoded by 1600_._22_._peg_._975.
- Malonyl-acyl-carrierprotein- + 12-methyl-tetra-decanoyl-ACP => CO2 + ACP + 14-methyl-3-oxo-hexa-decanoyl-ACP in the cytosol. 12-methyl-tetra-decanoyl-ACP:malonyl-[acyl-carrier-protein] C-acyltransferase (decarboxylating) (EC 2.3.1.0), encoded by 1600_._22_._peg_._982 and 1600_._22_._peg_._986.
- NADPH + H+ + 14-methyl-3-oxo-hexa-decanoyl-ACP => NADP + 14-methyl-3-hydroxy-hexa-decanoyl-ACP in the cytosol. 14-methyl-3-oxo-hexa-decanoyl-ACP:NADP+ oxidoreductase (EC 1.1.1.0), no gene assigned.
- 14-methyl-3-hydroxy-hexa-decanoyl-ACP => H2O + 14-methyl-trans-hexa-dec-2-enoyl-ACP in the cytosol. 14-methyl-3-hydroxy-hexa-decanoyl-ACP hydro-lyase (EC 4.2.1.0), no gene assigned.
- NADH + H+ + 14-methyl-trans-hexa-dec-2-enoyl-ACP => NAD + 14-methyl-hexa-decanoyl-ACP in the cytosol. 14-methyl-trans-hexa-dec-2-enoyl-ACP:NAD+ oxidoreductase (A-specific) (EC 1.3.1.0), encoded by 1600_._22_._peg_._975.
- => DNA replication in the cytosol. DNA replication, encoded by (1600_._22_._peg_._1348 or 1600_._22_._peg_._332) and (1600_._22_._peg_._318 or 1600_._22_._peg_._351) and 1600_._22_._peg_._1231 and 1600_._22_._peg_._1331 and 1600_._22_._peg_._1337 and 1600_._22_._peg_._251 and 1600_._22_._peg_._281 and 1600_._22_._peg_._295 and 1600_._22_._peg_._297 and 1600_._22_._peg_._325 and 1600_._22_._peg_._326 and 1600_._22_._peg_._414 and 1600_._22_._peg_._416 and 1600_._22_._peg_._417 and 1600_._22_._peg_._420 and 1600_._22_._peg_._421 and 1600_._22_._peg_._744 and 1600_._22_._peg_._879.
- H2O + gly-asp-L <=> Glycine + L-Aspartate in the cytosol. aminopeptidase (EC 3.4.13.18), encoded by 1600_._22_._peg_._1274.
- H2O + Gly-Phe <=> Glycine + L-Phenylalanine in the cytosol. Gly-Phe aminopeptidase (EC 3.4.11.2), encoded by 1600_._22_._peg_._1274.
- H2O + L-alanylglycine <=> Glycine + L-Alanine in the cytosol. aminopeptidase (EC 3.4.13.18), encoded by 1600_._22_._peg_._1274.
- H2O + Gly-Tyr <=> Glycine + L-Tyrosine in the cytosol. Gly-Try aminopeptidase (EC 3.4.11.2), encoded by 1600_._22_._peg_._1274.
- H2O + Gly-Gln <=> Glycine + L-Glutamine in the cytosol. aminopeptidase (EC 3.4.13.18), encoded by 1600_._22_._peg_._1274.
- H2O + Gly-Cys <=> Glycine + L-Cysteine in the cytosol. Gly-Cys aminopeptidase (EC 3.4.11.2), encoded by 1600_._22_._peg_._1274.
- H2O + gly-glu-L <=> L-Glutamate + Glycine in the cytosol. methionyl aminopeptidase, encoded by 1600_._22_._peg_._1274.
- ATP + L-Glutamate + 10-Formyltetrahydrofolate => ADP + Phosphate + H+ + 10-Formyl-THF-L-glutamate in the cytosol. 10-Formyltetrahydrofolate:L-glutamate ligase (ADP-forming) (EC 6.3.2.12, 6.3.2.17), encoded by 1600_._22_._peg_._1182 and 1600_._22_._peg_._1182.
- H2O + ala-L-glu-L <=> L-Glutamate + L-Alanine in the cytosol. methionyl aminopeptidase, encoded by 1600_._22_._peg_._1274.
- ATP + L-Glutamate + H+ <=> ADP + L-Glutamyl 1-phosphate in the cytosol. ATP:L-glutamate 1-phosphotransferase (EC 2.7.2.13), encoded by 1600_._22_._peg_._453.
- H2O + ala-L-Thr-L <=> L-Alanine + L-Threonine in the cytosol. methionyl aminopeptidase, encoded by 1600_._22_._peg_._1274.
- H2O + Ala-Gln <=> L-Alanine + L-Glutamine in the cytosol. aminopeptidase (EC 3.4.13.18), encoded by 1600_._22_._peg_._1274.
- H2O + ala-L-asp-L <=> L-Alanine + L-Aspartate in the cytosol. aminopeptidase (EC 3.4.13.18), encoded by 1600_._22_._peg_._1274.
- H2O + Ala-His <=> L-Alanine + L-Histidine in the cytosol. aminopeptidase (EC 3.4.13.18), encoded by 1600_._22_._peg_._1274.
- H2O + H+ + met-L-ala-L <=> L-Alanine + L-Methionine in the cytosol. methionyl aminopeptidase, encoded by 1600_._22_._peg_._1274.
- H2O + Gly-Met <=> Glycine + L-Methionine in the cytosol. aminopeptidase (EC 3.4.13.18), encoded by 1600_._22_._peg_._1274.
- H2O + Gly-Leu <=> Glycine + L-Leucine in the cytosol. Gly-Leu aminopeptidase (EC 3.4.11.2), encoded by 1600_._22_._peg_._1274.
- H2O + Glycodeoxycholate <=> Glycine + Deoxycholate in the cytosol. Glycodeoxycholate amidohydrolase (EC 3.5.1.24), encoded by 1600_._22_._peg_._282.
- H2O + gly-asn-L <=> Glycine + L-Asparagine in the cytosol. methionyl aminopeptidase, encoded by 1600_._22_._peg_._1274.
- H2O + Taurodeoxycholate <=> Taurine + Deoxycholate in the cytosol. Taurodeoxycholate amidohydrolase (EC 3.5.1.24), encoded by 1600_._22_._peg_._282.
- ATP + L-Tyrosine + L-Cysteine + 1-deoxy-D-xylulose5-phosphate => H2O + CO2 + PPi + AMP + L-Alanine + 2 H+ + 4-Methyl-5--2-phosphoethyl-thiazole + 4-Hydroxy-benzylalcohol in the cytosol. thiazole phosphate synthesis, encoded by 1600_._22_._peg_._1210 or 1600_._22_._peg_._1211.
- ATP + Guanidinoethyl methyl phosphate <=> ADP + H+ + N'-Phosphoguanidinoethyl methyl phosphate in the cytosol. ATP:guanidinoethyyl-methyl-phosphate phosphotransferase (EC 2.7.3.7), encoded by 1600_._22_._peg_._291.
- ATP + H+ + ribose-5-phosphate <=> ADP + Ribose 1,5-bisphosphate in the cytosol. ATP:D-ribose-5-phosphate 1-phosphotransferase (EC 2.7.1.18), encoded by 1600_._22_._peg_._949.
- CTP + 1,2-diisohexadecanoyl-sn-glycerol 3-phosphate <=> PPi + H+ + CDP-1,2-diisohexadecanoylglycerol in the cytosol. isohexadecanoyl-phosphatidate cytidylyltransferase (EC 2.7.7.41), encoded by 1600_._22_._peg_._504.
- CMP-N-acetylneuraminate + GT1a <=> CMP + H+ + GQ1 in the cytosol. rxn03463 (EC 2.4.99.8), encoded by 1600_._22_._peg_._1239.
- ATP + Nucleoside phosphate <=> ADP + NDP in the cytosol. ATP:nucleoside-phosphate phosphotransferase (EC 2.7.4.4), encoded by 1600_._22_._peg_._1234.
- CTP + 1,2-ditetradec-7-enoyl-sn-glycerol 3-phosphate <=> PPi + H+ + CDP-1,2-ditetradec-7-enoylglycerol in the cytosol. CDP-diacylglycerol synthetase (n-C14:1) (EC 2.7.7.41), encoded by 1600_._22_._peg_._504.
- CMP-N-acetylneuraminate + GD1a <=> CMP + H+ + GT1b in the cytosol. rxn03185 (EC 2.4.99.8), encoded by 1600_._22_._peg_._1239.
- ATP + Volemulose <=> ADP + Sedoheptulose 1-phosphate in the cytosol. ATP:sedoheptulose 1-phosphotransferase (EC 2.7.1.3), encoded by 1600_._22_._peg_._866.
- NADH + 2 H+ + Riboflavin <=> NAD + Reduced riboflavin in the cytosol. reduced-riboflavin:NAD+ oxidoreductase (EC 1.5.1.30, 1.5.1.41), encoded by 1600_._22_._peg_._1242.
- NAD + TTP <=> NADP + H+ + dTDP in the cytosol. NAD kinase (dTTP) (EC 2.7.1.23), encoded by 1600_._22_._peg_._930.
- H2O + gly-pro-L => Glycine + L-Proline in the cytosol. methionyl aminopeptidase, encoded by 1600_._22_._peg_._1274.
- CTP + 1,2-diisotetradecanoyl-sn-glycerol 3-phosphate <=> PPi + H+ + CDP-1,2-diisotetradecanoylglycerol in the cytosol. isotetradecanoyl-phosphatidate cytidylyltransferase (EC 2.7.7.41), encoded by 1600_._22_._peg_._504.
- L-Lactate + Ubiquinone-8 => Pyruvate + Ubiquinol-8 in the cytosol. lactate oxidation (EC 1.1.2.3), encoded by 1600_._22_._peg_._121 or 1600_._22_._peg_._1303 or 1600_._22_._peg_._161.
- H2O + H+ + Biuret <=> CO2 + NH3 + Urea in the cytosol. Biuret amidohydrolase (EC 3.5.1.84), encoded by 1600_._22_._peg_._1222.
- NADH + H+ + 14-methyl-trans-pentadec-2-enoyl-ACP => NAD + 14-methyl-pentadecanoyl-ACP in the cytosol. 14-methyl-trans-pentadec-2-enoyl-ACP:NAD+ oxidoreductase (A-specific) (EC 1.3.1.0), encoded by 1600_._22_._peg_._975.
- ATP + NH3 + Undecaprenyl-diphospho-N-acetylmuramoyl-(N-acetylglucosamine)-L-alanyl-D-glutamyl-L-lysyl-D-alanyl-D-alanine => ADP + Phosphate + H+ + Undecaprenyl-diphospho-N-acetylmuramoyl-(N-acetylglucosamine)-L-alanyl-D-glutaminyl-L-lysyl-D-alanyl-D-alanine in the cytosol. Undecaprenyl-diphospho-N-acetylmuramoyl-(N-acetylglucosamine)- (EC 6.3.1.2), encoded by 1600_._22_._peg_._167.
- NADH + H+ + 10-methyl-trans-undec-2-enoyl-ACP => NAD + 10-methyl-undecanoyl-ACP in the cytosol. 10-methyl-trans-undec-2-enoyl-ACP:NAD+ oxidoreductase (A-specific) (EC 1.3.1.0), encoded by 1600_._22_._peg_._975.
- Malonyl-acyl-carrierprotein- + 10-methyl-undecanoyl-ACP => CO2 + ACP + 12-methyl-3-oxo-tridecanoyl-ACP in the cytosol. 10-methyl-undecanoyl-ACP:malonyl-[acyl-carrier-protein] C-acyltransferase (decarboxylating) (EC 2.3.1.0), encoded by 1600_._22_._peg_._982 and 1600_._22_._peg_._986.
- NADH + H+ + 6-methyl-trans-hept-2-enoyl-ACP => NAD + 6-methyl-heptanoyl-ACP in the cytosol. 6-methyl-trans-hept-2-enoyl-ACP:NAD+ oxidoreductase (A-specific) (EC 1.3.1.0), encoded by 1600_._22_._peg_._975.
- Malonyl-acyl-carrierprotein- + 6-methyl-heptanoyl-ACP => CO2 + ACP + 8-methyl-3-oxo-nonanoyl-ACP in the cytosol. 6-methyl-heptanoyl-ACP:malonyl-[acyl-carrier-protein] C-acyltransferase (decarboxylating) (EC 2.3.1.0), encoded by 1600_._22_._peg_._982 and 1600_._22_._peg_._986.
- H+ + dATP + GMP <=> GDP + dADP in the cytosol. guanylate kinase (GMP:dATP), encoded by 1600_._22_._peg_._1234.
- NAD + 5beta-Cholestane-3alpha,7alpha,26-triol <=> NADH + H+ + 3alpha,7alpha-Dihydroxy-5beta-cholestan-26-al in the cytosol. rxn03282 (EC 1.1.1.1), encoded by 1600_._22_._peg_._859.
- H2O + Brachiose => 2 D-Glucose in the cytosol. Isomaltose 6-alpha-D-glucanohydrolase (EC 3.2.1.10), encoded by 1600_._22_._peg_._1316.
- H2O + Maltopentaose <=> D-Glucose + Maltotetraose in the cytosol. Maltodextrin glucosidase (maltopentaose), encoded by 1600_._22_._peg_._1316.
- H2O + Maltohexaose <=> D-Glucose + Maltopentaose in the cytosol. Maltodextrin glucosidase (maltohexaose), encoded by 1600_._22_._peg_._1316.
- H2O + Maltotetraose <=> D-Glucose + Amylotriose in the cytosol. Maltodextrin glucosidase (maltotetraose), encoded by 1600_._22_._peg_._1316.
- D-Glucose <=> D-Fructose in the cytosol. D-glucose aldose-ketose-isomerase (EC 5.3.1.5), encoded by 1600_._22_._peg_._942.
- H2O + Maltoheptaose <=> D-Glucose + Maltohexaose in the cytosol. Maltodextrin glucosidase (maltoheptaose), encoded by 1600_._22_._peg_._1316.
- => RNA transcription in the cytosol. RNA transcription, encoded by (1600_._22_._peg_._1224 or 1600_._22_._peg_._399) and (1600_._22_._peg_._1225 or 1600_._22_._peg_._1226) and 1600_._22_._peg_._423 and 1600_._22_._peg_._678 and 1600_._22_._peg_._778 and 1600_._22_._peg_._779 and 1600_._22_._peg_._811 and 1600_._22_._peg_._878.
- CTP + 1,2-didodecanoyl-sn-glycerol 3-phosphate <=> PPi + H+ + CDP-1,2-didodecanoylglycerol in the cytosol. CDP-diacylglycerol synthetase (n-C12:0) (EC 2.7.7.41), encoded by 1600_._22_._peg_._504.
- alpha-D-Hexose 1-phosphate <=> alpha-D-Hexose 6-phosphate in the cytosol. alpha-D-Hexose 1-phosphate 1,6-phosphomutase (EC 5.4.2.2), encoded by 1600_._22_._peg_._1319.
- H2O + Ala-Leu => L-Alanine + L-Leucine in the cytosol. aminopeptidase (EC 3.4.13.18), encoded by 1600_._22_._peg_._1274.
- 24 CDPglycerol + Diglucosyl-1,2 diisotetradecanoylglycerol <=> 24 CMP + 24 H+ + Isotetradecanoyllipoteichoic acid (n=24), linked, unsubstituted in the cytosol. isotetradecanoyl-lipoteichoic acid synthesis (n=24), linked, unsubstituted (EC 2.7.8.12), encoded by 1600_._22_._peg_._442.
- 24 ATP + 24 D-Alanine + Isotetradecanoyllipoteichoic acid (n=24), linked, unsubstituted => 24 PPi + 24 AMP + 48 H+ + Isotetradecanoyllipoteichoic acid (n=24), linked, D-alanine substituted in the cytosol. isotetradecanoyl-lipoteichoic acid synthesis (n=24), unlinked, D-alanine substituted, encoded by 1600_._22_._peg_._664.
- NAD + Secondary alcohol <=> NADH + H+ + Ketone in the cytosol. Secondary_alcohol:NAD+ oxidoreductase (EC 1.1.1.1), encoded by 1600_._22_._peg_._859.
- => Protein biosynthesis in the cytosol. Protein biosynthesis, encoded by (1600_._22_._peg_._1046 or 1600_._22_._peg_._998) and (1600_._22_._peg_._817 or 1600_._22_._peg_._818) and 1600_._22_._peg_._1047 and 1600_._22_._peg_._1055 and 1600_._22_._peg_._1066 and 1600_._22_._peg_._118 and 1600_._22_._peg_._1181 and 1600_._22_._peg_._119 and 1600_._22_._peg_._1205 and 1600_._22_._peg_._1246 and 1600_._22_._peg_._1247 and 1600_._22_._peg_._1309 and 1600_._22_._peg_._1342 and 1600_._22_._peg_._1387 and 1600_._22_._peg_._1395 and 1600_._22_._peg_._155 and 1600_._22_._peg_._271 and 1600_._22_._peg_._275 and 1600_._22_._peg_._335 and 1600_._22_._peg_._411 and 1600_._22_._peg_._413 and 1600_._22_._peg_._415 and 1600_._22_._peg_._422 and 1600_._22_._peg_._510 and 1600_._22_._peg_._529 and 1600_._22_._peg_._641 and 1600_._22_._peg_._681 and 1600_._22_._peg_._682 and 1600_._22_._peg_._689 and 1600_._22_._peg_._695 and 1600_._22_._peg_._696 and 1600_._22_._peg_._70 and 1600_._22_._peg_._71 and 1600_._22_._peg_._733 and 1600_._22_._peg_._745 and 1600_._22_._peg_._747 and 1600_._22_._peg_._748 and 1600_._22_._peg_._775 and 1600_._22_._peg_._781 and 1600_._22_._peg_._782 and 1600_._22_._peg_._784 and 1600_._22_._peg_._785 and 1600_._22_._peg_._786 and 1600_._22_._peg_._787 and 1600_._22_._peg_._788 and 1600_._22_._peg_._789 and 1600_._22_._peg_._790 and 1600_._22_._peg_._791 and 1600_._22_._peg_._792 and 1600_._22_._peg_._793 and 1600_._22_._peg_._794 and 1600_._22_._peg_._795 and 1600_._22_._peg_._796 and 1600_._22_._peg_._797 and 1600_._22_._peg_._798 and 1600_._22_._peg_._799 and 1600_._22_._peg_._800 and 1600_._22_._peg_._801 and 1600_._22_._peg_._802 and 1600_._22_._peg_._803 and 1600_._22_._peg_._804 and 1600_._22_._peg_._808 and 1600_._22_._peg_._809 and 1600_._22_._peg_._810 and 1600_._22_._peg_._812 and 1600_._22_._peg_._819 and 1600_._22_._peg_._831 and 1600_._22_._peg_._845 and 1600_._22_._peg_._857 and 1600_._22_._peg_._912 and 1600_._22_._peg_._971 and 1600_._22_._peg_._997.
- CTP + 1,2-dihexadec-9-enoyl-sn-glycerol 3-phosphate <=> PPi + H+ + CDP-1,2-dihexadec-9-enoylglycerol in the cytosol. CDP-diacylglycerol synthetase (n-C16:1) (EC 2.7.7.41), encoded by 1600_._22_._peg_._504.
- CTP + 1,2-dianteisopentadecanoyl-sn-glycerol 3-phosphate <=> PPi + H+ + CDP-1,2-dianteisopentadecanoylglycerol in the cytosol. anteisopentadecanoyl-phosphatidate cytidylyltransferase (EC 2.7.7.41), encoded by 1600_._22_._peg_._504.
- 5 H2O + Dextrin => 6 D-Glucose in the cytosol. Maltodextrin glucosidase (dextrin), encoded by 1600_._22_._peg_._1316.
- UDP-glucosamine <=> UDP-galactosamine in the cytosol. UDPglucosamine 4-epimerase (EC 5.1.3.16), encoded by 1600_._22_._peg_._527.
- H2O + Arbutin-6P <=> D-glucose-6-phosphate + Quinol in the cytosol. Arbutin 6-phosphate glucohydrolase (EC 3.2.1.86), encoded by 1600_._22_._peg_._1011 or 1600_._22_._peg_._1376 or 1600_._22_._peg_._1428 or 1600_._22_._peg_._1429 or 1600_._22_._peg_._56.
- D-glucose-6-phosphate <=> D-fructose-6-phosphate in the cytosol. D-glucose-6-phosphate aldose-ketose-isomerase (EC 5.3.1.9), encoded by 1600_._22_._peg_._942.
- ITP + D-fructose-6-phosphate <=> H+ + IDP + D-fructose-1,6-bisphosphate in the cytosol. ITP:D-fructose-6-phosphate 1-phosphotransferase (EC 2.7.1.11), encoded by 1600_._22_._peg_._1095 or 1600_._22_._peg_._1096.
- UTP + D-fructose-6-phosphate <=> UDP + H+ + D-fructose-1,6-bisphosphate in the cytosol. UTP:D-fructose-6-phosphate 1-phosphotransferase (EC 2.7.1.11), encoded by 1600_._22_._peg_._1095 or 1600_._22_._peg_._1096.
- ADP + D-fructose-6-phosphate <=> AMP + 2 H+ + D-fructose-1,6-bisphosphate in the cytosol. ADP:D-fructose-6-phosphate 1-phosphotransferase (EC 2.7.1.146), encoded by 1600_._22_._peg_._1364.
- CTP + D-fructose-6-phosphate <=> H+ + CDP + D-fructose-1,6-bisphosphate in the cytosol. CTP:D-fructose-6-phosphate 1-phosphotransferase (EC 2.7.1.11), encoded by 1600_._22_._peg_._1095 or 1600_._22_._peg_._1096.
- D-mannose-6-phosphate <=> D-fructose-6-phosphate in the cytosol. D-mannose-6-phosphate aldose-ketose-isomerase (EC 5.3.1.8), encoded by 1600_._22_._peg_._539.
- H2O + O-Acylcarnitine <=> Carboxylic acid + H+ + Carnitine in the cytosol. O-Acylcarnitine acylhydrolase (EC 3.1.1.28), encoded by 1600_._22_._peg_._938.
- H2O + Salicin-6P => D-glucose-6-phosphate + Saligenin in the cytosol. 6-phospho-beta-glucosidase, encoded by 1600_._22_._peg_._1011 or 1600_._22_._peg_._1376 or 1600_._22_._peg_._1428 or 1600_._22_._peg_._1429 or 1600_._22_._peg_._56.
- ATP + Phycite <=> ADP + D-Erythritol 4-phosphate in the cytosol. ATP:erythritol 4-phosphotransferase (EC 2.7.1.27), encoded by 1600_._22_._peg_._558.
- hexadecanoyl-acp + Malonyl-acyl-carrierprotein- => CO2 + ACP + 3-Oxooctodecanoyl-ACP in the cytosol. 3-Oxooctodecanoyl-ACP:malonyl-[acyl-carrier-protein] C-acyltransferase (decarboxylating) (EC 2.3.1.0), encoded by 1600_._22_._peg_._982 and 1600_._22_._peg_._986.
- H2O + 5-Hydroxyisourate => CO2 + H+ + (R)-Allantoin in the cytosol. rxn04132, no gene assigned.
- 24 CDPglycerol + Diglucosyl-1,2 dianteisopentadecanoylglycerol <=> 24 CMP + 24 H+ + Anteisopentadecanoyllipoteichoic acid (n=24), linked, unsubstituted in the cytosol. anteisopentadecanoyl-lipoteichoic acid synthesis (n=24), linked, unsubstituted (EC 2.7.8.12), encoded by 1600_._22_._peg_._442.
- 24 ATP + 24 D-Alanine + Anteisopentadecanoyllipoteichoic acid (n=24), linked, unsubstituted => 24 PPi + 24 AMP + 47 H+ + Anteisopentadecanoyllipoteichoic acid (n=24), linked, D-alanine substituted in the cytosol. anteisopentadecanoyl-lipoteichoic acid synthesis (n=24), unlinked, D-alanine substituted, encoded by 1600_._22_._peg_._664.
- ATP + Protein histidine <=> ADP + H+ + Protein N-pros-phosphohistidine in the cytosol. ATP:protein-L-histidine N(pi)-phosphotransferase (EC 2.7.13.1), encoded by 1600_._22_._peg_._1004.
- CTP + 1,2-dioctadec-11-enoyl-sn-glycerol 3-phosphate <=> PPi + H+ + CDP-1,2-dioctadec-11-enoylglycerol in the cytosol. CDP-diacylglycerol synthetase (n-C18:1) (EC 2.7.7.41), encoded by 1600_._22_._peg_._504.
- CMP-N-acetylneuraminate + GM2 <=> CMP + H+ + GD2 in the cytosol. rxn06750 (EC 2.4.99.8), encoded by 1600_._22_._peg_._1239.
- CTP + 1,2-dihexadecanoyl-sn-glycerol 3-phosphate <=> PPi + H+ + CDP-1,2-dihexadecanoylglycerol in the cytosol. CDP-diacylglycerol synthetase (n-C16:0) (EC 2.7.7.41), encoded by 1600_._22_._peg_._504.
- NADH + H+ + 4-methyl-trans-pent-2-enoyl-ACP => NAD + 4-methyl-pentanoyl-ACP in the cytosol. 4-methyl-trans-pent-2-enoyl-ACP:NAD+ oxidoreductase (A-specific) (EC 1.3.1.0), encoded by 1600_._22_._peg_._975.
- Malonyl-acyl-carrierprotein- + 4-methyl-pentanoyl-ACP => CO2 + ACP + 6-methyl-3-oxo-heptanoyl-ACP in the cytosol. 4-methyl-pentanoyl-ACP:malonyl-[acyl-carrier-protein] C-acyltransferase (decarboxylating) (EC 2.3.1.0), encoded by 1600_._22_._peg_._982 and 1600_._22_._peg_._986.
- NADH + H+ + 12-methyl-trans-tridec-2-enoyl-ACP => NAD + 12-methyl-tridecanoyl-ACP in the cytosol. 12-methyl-trans-tridec-2-enoyl-ACP:NAD+ oxidoreductase (A-specific) (EC 1.3.1.0), encoded by 1600_._22_._peg_._975.
- Malonyl-acyl-carrierprotein- + 12-methyl-tridecanoyl-ACP => CO2 + ACP + 14-methyl-3-oxo-pentadecanoyl-ACP in the cytosol. 12-methyl-tridecanoyl-ACP:malonyl-[acyl-carrier-protein] C-acyltransferase (decarboxylating) (EC 2.3.1.0), encoded by 1600_._22_._peg_._982 and 1600_._22_._peg_._986.
- Protein serine <=> [Protein]-D-serine in the cytosol. [Protein]-L-serine epimerase (EC 5.1.1.16), encoded by 1600_._22_._peg_._1084.
- 24 CDPglycerol + Diglucosyl-1,2 diisopentadecanoylglycerol <=> 24 CMP + 24 H+ + Isopentadecanoyllipoteichoic acid (n=24), linked, unsubstituted in the cytosol. isopentadecanoyl-lipoteichoic acid synthesis (n=24), linked, unsubstituted (EC 2.7.8.12), encoded by 1600_._22_._peg_._442.
- 24 ATP + 24 D-Alanine + Isopentadecanoyllipoteichoic acid (n=24), linked, unsubstituted => 24 PPi + 24 AMP + 48 H+ + Isopentadecanoyllipoteichoic acid (n=24), linked, D-alanine substituted in the cytosol. isopentadecanoyl-lipoteichoic acid synthesis (n=24), unlinked, D-alanine substituted, encoded by 1600_._22_._peg_._664.
- CMP-N-acetylneuraminate + alpha-N-Acetylneuraminyl-2,3-beta-D-galactosyl-R <=> CMP + H+ + alpha-N-Acetylneuraminyl-2,8-alpha-N-acetylneuraminyl-2,3-beta-D- galactosyl-R in the cytosol. CMP-N-acetylneuraminate:alpha-N-acetylneuraminyl-2,3-beta-D-galactoside alpha-2,8-N-acetylneuraminyltransferase (EC 2.4.99.8), encoded by 1600_._22_._peg_._1239.
- 3-Lysolecithin <=> 2-Lysolecithin in the cytosol. Lysolecithin 2,3-acylmutase (EC 5.4.1.1), encoded by 1600_._22_._peg_._1159.
- CTP + 1,2-diisopentadecanoyl-sn-glycerol 3-phosphate <=> PPi + H+ + CDP-1,2-diisopentadecanoylglycerol in the cytosol. isopentadecanoyl-phosphatidate cytidylyltransferase (EC 2.7.7.41), encoded by 1600_._22_._peg_._504.
- H2O + cellobiose 6-phoshate => D-Glucose + D-glucose-6-phosphate in the cytosol. 6-phospho-beta-D-glucosyl-(1->4)-D-glucose 6-phosphoglucohydrolase (EC 3.2.1.86), encoded by (1600_._22_._peg_._1011 or 1600_._22_._peg_._1376 or 1600_._22_._peg_._1428 or 1600_._22_._peg_._1429 or 1600_._22_._peg_._56) or (1600_._22_._peg_._1011 or 1600_._22_._peg_._1376 or 1600_._22_._peg_._1428 or 1600_._22_._peg_._1429 or 1600_._22_._peg_._56).
- NADH + H+ + 8-methyl-trans-non-2-enoyl-ACP => NAD + 8-methyl-nonanoyl-ACP in the cytosol. 8-methyl-trans-non-2-enoyl-ACP:NAD+ oxidoreductase (A-specific) (EC 1.3.1.0), encoded by 1600_._22_._peg_._975.
- Malonyl-acyl-carrierprotein- + 8-methyl-nonanoyl-ACP => CO2 + ACP + 10-methyl-3-oxo-undecanoyl-ACP in the cytosol. 8-methyl-nonanoyl-ACP:malonyl-[acyl-carrier-protein] C-acyltransferase (decarboxylating) (EC 2.3.1.0), encoded by 1600_._22_._peg_._982 and 1600_._22_._peg_._986.
- 24 CDPglycerol + Diglucosyl-1,2 dimyristoylglycerol <=> 24 CMP + 24 H+ + Myristoyllipoteichoic acid (n=24), linked, unsubstituted in the cytosol. myristoyl-lipoteichoic acid synthesis (n=24), linked, unsubstituted (EC 2.7.8.12), encoded by 1600_._22_._peg_._442.
- 24 ATP + 24 D-Alanine + Myristoyllipoteichoic acid (n=24), linked, unsubstituted => 24 PPi + 24 AMP + 50 H+ + Myristoyllipoteichoic acid (n=24), linked, D-alanine substituted in the cytosol. myristoyl-lipoteichoic acid synthesis (n=24), unlinked, D-alanine substituted, encoded by 1600_._22_._peg_._664.
- ATP + NH3 + Undecaprenyl-diphospho-N-acetylmuramoyl--N-acetylglucosamine-L-ala-D-glu-meso-2-6-diaminopimeloyl-D-ala-D-ala => ADP + Phosphate + H+ + Undecaprenyl-diphospho-N-acetylmuramoyl-(N-acetylglucosamine)-L-alanyl-D-glutaminyl-meso-2,6-diaminopimeloyl-D-alanyl-D-alanine in the cytosol. Undecaprenyl-diphospho-N-acetylmuramoyl-(N-acetylglucosamine)- (EC 6.3.1.2), encoded by 1600_._22_._peg_._167.
- 45 CDPglycerol + N-Acetyl-beta-D-mannosaminyl-1,4-N-acetyl-D- glucosaminyldiphosphoundecaprenol <=> 45 CMP + 45 H+ + Prenol-45n teichoic acid in the cytosol. CDP-glycerol:poly(glycerophosphate) glycerophosphotransferase (EC 2.7.8.12), encoded by 1600_._22_._peg_._442 and 1600_._22_._peg_._442.
- 45 ATP + 45 D-Alanine + Prenol-45n teichoic acid => 45 PPi + 45 AMP + 90 H+ + Prenol-45n teichoic acid-alanine substituted in the cytosol. D-alanine-poly(phosphoribitol) ligase (EC 6.1.1.13), encoded by 1600_._22_._peg_._664 and 1600_._22_._peg_._666 and 1600_._22_._peg_._667.
- 45 UDP-glucose + Prenol-45n teichoic acid => 45 UDP + Prenol-45n teichoic acid-glucose substituted in the cytosol. Poly(glycerol-phosphate) alpha-glucosyltransferase (EC 2.4.1.52), no gene assigned.
- AMP + Triphosphate <=> ADP + PPi in the cytosol. adenylate kinase (Inorganic triphosphate), encoded by 1600_._22_._peg_._806.
- H2O + 5-Hydroxyisourate => CO2 + H+ + Allantoin in the cytosol. rxn04133, no gene assigned.
- 24 CDPglycerol + Diglucosyl-1,2 dipalmitoylglycerol <=> 24 CMP + 24 H+ + Palmitoyllipoteichoic acid (n=24), linked, unsubstituted in the cytosol. palmitoyl-lipoteichoic acid synthesis (n=24), linked, unsubstituted (EC 2.7.8.12), encoded by 1600_._22_._peg_._442.
- 24 ATP + 24 D-Alanine + Palmitoyllipoteichoic acid (n=24), linked, unsubstituted => 24 PPi + 24 AMP + 48 H+ + Palmitoyllipoteichoic acid (n=24), linked, D-alanine substituted in the cytosol. palmitoyl-lipoteichoic acid synthesis (n=24), unlinked, D-alanine substituted, encoded by 1600_._22_._peg_._664.
- H2O2 + trdrd => 2 H2O + trdox in the cytosol. hydrogen peroxide reductase (thioredoxin) (EC 1.11.1.-), encoded by Thioredoxin or Thioredoxin.
- NADH + H+ + trans-Octodec-2-enoyl-ACP => NAD + Octodecanoyl-ACP in the cytosol. trans-Octodec-2-enoyl-ACP:NAD+ oxidoreductase (A-specific) (EC 1.3.1.0), encoded by 1600_._22_._peg_._975.
- CMP-N-acetylneuraminate + GM1 <=> CMP + H+ + GD1b in the cytosol. rxn06759 (EC 2.4.99.8), encoded by 1600_._22_._peg_._1239.
- CTP + 1,2-ditetradecanoyl-sn-glycerol 3-phosphate <=> PPi + H+ + CDP-1,2-ditetradecanoylglycerol in the cytosol. CDP-diacylglycerol synthetase (n-C14:0) (EC 2.7.7.41), encoded by 1600_._22_._peg_._504.
- H+ + ocdca + Glycerophosphoglycerol => H2O + 1-Acyl-sn-glycero-3-phosphoglycerol octadecanoyl in the cytosol. Lysophospholipase L1 (2-acylglycerophosphoglycerol, n-C18:0) (periplasm) (EC 3.1.1.5), no gene assigned.
- H+ + ocdca + 1-Acyl-sn-glycero-3-phosphoglycerol octadecanoyl => H2O + Phosphatidylglycerol dioctadecanoyl in the cytosol. Phospholipase A2 (phosphatidylglycerol, n-C18:0) (periplasm) (EC 3.1.1.4), no gene assigned.
- 2 Phosphatidylglycerol dioctadecanoyl => Glycerol + Stearoylcardiolipin (B. subtilis) in the cytosol. stearoyl-cardiolipin synthase, no gene assigned.
- H+ + Glycerophosphoethanolamine + ocdca => H2O + 2-Acyl-sn-glycero-3-phosphoethanolamine (n-C18:0) in the cytosol. Lysophospholipase L2 (2-acylglycerophosphoethanolamine, n-C18:0) (EC 3.1.1.5), no gene assigned.
- H+ + ocdca + 2-Acyl-sn-glycero-3-phosphoethanolamine (n-C18:0) => H2O + phosphatidylethanolamine dioctadecanoyl in the cytosol. Phospholipase A1 (phosphatidylethanolamine, n-C18:0) (periplasm) (EC 3.1.1.32), no gene assigned.
- O2 + 2-Octaprenyl-6-methoxyphenol => H2O + 2-Octaprenyl-6-methoxy-1,4-benzoquinone in the cytosol. 2-octaprenyl-6-methoxyphenol hydroxylase, no gene assigned.
- H2O + 30 UDP-glucose + 30 UDP-N-acetyl-D-galactosamine => 30 UDP + 30 H+ + 30 UMP + tcam in the cytosol. TECA4S, no gene assigned.
- O2 + 2 2-Octaprenylphenol => 2 2-Octaprenyl-6-hydroxyphenol in the cytosol. 2-octaprenylphenol hydroxylase, no gene assigned.
- NAD + H+ + 2 Cob(I)yrinate diamide => NADH + 2 Cob(II)yrinate diamide in the cytosol. cob(II)yrinic acid a,c-diamide reductase, no gene assigned.
- Isopentenyldiphosphate + all-trans-Hexaprenyl diphosphate => PPi + H+ + all-trans-Heptaprenyl diphosphate in the cytosol. trans-hexaprenyltranstransferase (EC 2.5.1.-, 2.5.1.30), no gene assigned.
- Isopentenyldiphosphate + all-trans-Heptaprenyl diphosphate => PPi + H+ + Farnesylfarnesylgeraniol in the cytosol. rxn12008 (EC 2.5.1.-), no gene assigned.
- ATP + H2CO3 + Holo-[carboxylase] <=> ADP + Phosphate + H+ + Carboxybiotin-carboxyl-carrier protein in the cytosol. biotin-carboxyl-carrier-protein:carbon-dioxide ligase (ADP-forming) (EC 6.3.4.14), encoded by 1600_._22_._peg_._973 and 1600_._22_._peg_._979.
- Acetyl-CoA + Carboxybiotin-carboxyl-carrier protein => Malonyl-CoA + Holo-[carboxylase] in the cytosol. Acetyl-CoA:carbon-dioxide ligase (ADP-forming) (EC 6.4.1.2), encoded by 1600_._22_._peg_._977 and 1600_._22_._peg_._978.
- Fumarate + Menaquinol 8 <=> Succinate + Menaquinone 8 in the cytosol. fumarate reductase (EC 1.3.99.1), encoded by 1600_._22_._peg_._135.
- Fumarate + 2-Demethylmenaquinol 8 <=> Succinate + 2-Demethylmenaquinone 8 in the cytosol. fumarate reductase (EC 1.3.99.1), encoded by 1600_._22_._peg_._135.
- 3 Succinate + Protoporphyrin => 3 Fumarate + ProtoporphyrinogenIX in the cytosol. protoporphyrinogen oxidase (anaerobic) (EC 1.3.3.4), no gene assigned.
- S-Adenosyl-L-methionine + 2-Demethylmenaquinone 8 => S-Adenosyl-homocysteine + H+ + Menaquinone 8 in the cytosol. S-adenosylmethione:2-demethylmenaquinone methyltransferase, no gene assigned.
- S-Adenosyl-homocysteine + H+ + Menaquinone 7 => S-Adenosyl-L-methionine + 2dmmq7 in the cytosol. S-adenosylmethione:2-demthylmenaquinone methyltransferase (menaquinone 7), no gene assigned.
- NADH + CO2 + PPi + H+ + 2dmmq7 => NAD + 1-4-Dihydroxy-2-naphthoate + all-trans-Heptaprenyl diphosphate in the cytosol. 1,4-dihydroxy-2-naphthoate octaprenyltransferase, no gene assigned.
- S-Adenosyl-homocysteine + Cobalt-precorrin 3 => S-Adenosyl-L-methionine + 2 H+ + Cobalt-precorrin 2 in the cytosol. Cobalt-precorrin-2 C(20)-methyltransferase (EC 2.1.1.151), no gene assigned.
- S-Adenosyl-homocysteine + H+ + Acetaldehyde + Cobalt-precorrin 6 => H2O + S-Adenosyl-L-methionine + Cobalt-precorrin 5 in the cytosol. precorrin-5 C1-methyltransferase (EC 2.1.1.-), no gene assigned.
- CO2 + 2 S-Adenosyl-homocysteine + H+ + Cobalt-precorrin 8 => 2 S-Adenosyl-L-methionine + Cobalt-precorrin 6B in the cytosol. precorrin-6Y C5,15-methyltransferase (decarboxylating) (EC 2.1.1.132), no gene assigned.
- L-Lactate + Menaquinone 8 => Pyruvate + Menaquinol 8 in the cytosol. L-Lactate dehydrogenase (menaquinone) (EC 1.1.2.3), encoded by 1600_._22_._peg_._121 or 1600_._22_._peg_._1303 or 1600_._22_._peg_._161.